One subsystem of all_models_refined (auz107/DS_Lab), a genome-scale metabolic model of Methanosarcina acetivorans: 3 reactions.
The model file names no subsystems; reactions are grouped by the subsystem or pathway that their identifiers have in BiGG, VMH, KEGG or MetaCyc, so a group may be only a fragment of its pathway.

- H+ + H2O + DCMP C9H12N3O7P ⇌ Ammonium + DUMP C9H11N2O8P in the cytosol. dCMP deaminase (EC 3.5.4.12), no gene assigned.
- H2O + UTP C9H11N2O15P3 → H+ + Phosphate + UDP C9H11N2O12P2 in the cytosol. nucleoside-triphosphatase UTP (EC 3.1.3.2, 3.6.1.15, 3.6.1.39), no gene assigned.
- H2O + Cytosine ⇌ Uracil + NH3 in the cytosol. Cytosine aminohydrolase, no gene assigned.

Subsystem: Pyrimidine metabolism